YL27 (AGStecher/OMM12-Resource): L-serine degradation
Organism: an organism or community that the file does not name
3 reactions and 1 gene.

1. L-serine ammonia-lyase, EC 4.3.1.17, 4.2.1.13
   L-Serine -> Pyruvate + NH3  (cytosol)
   Genes: QQR09977_1

2. L-Serine hydro-lyase (deaminating), EC 4.3.1.17, 4.2.1.13
   L-Serine <-> H2O + Dehydroalanine  (cytosol)
   Genes: QQR09977_1

3. 2-Aminoacrylate aminohydrolase, EC 4.3.1.17, 4.2.1.13
   H2O + Dehydroalanine -> Pyruvate + NH3  (cytosol)
   Genes: QQR09977_1